Pathway: RNA polymerase - Streptomyces sp. HU2014
KEGG pathway sthu03020
Organism: Streptomyces sp. HU2014 (Prokaryotes > Bacteria > Actinomycetota > Streptomyces)
Projected from a reference pathway through KEGG orthologs, so not all of it need apply to this organism.
Only part of this genome's gene assignments is listed here.
Class: Genetic Information Processing > Transcription

[Genes]
- rpoB (M1P56_01085): DNA-directed RNA polymerase subunit beta [K03043; EC 2.7.7.6]
- rpoZ (M1P56_09590): DNA-directed RNA polymerase subunit omega [K03060; EC 2.7.7.6]
